ethanol degradation I in an organism or community that the file does not name
Subsystem of filtered-Reactions.tbl (DriesClose/Validation-PaRMMoSaHN), a genome-scale metabolic model of an organism or community that the file does not name. It holds 19 reactions and 7 genes.

reaction | equation | compartment | EC | gene rule | PMID
Ethanol:NAD+ oxidoreductase | NAD + Ethanol <-> H+ + NADH + Acetaldehyde | cytosol | 1.1.1.1 | KMAKEL_11665 | -
acetaldehyde:NAD+ oxidoreductase (CoA-acetylating) | NAD + CoA + Acetaldehyde <-> H+ + NADH + Acetyl-CoA | cytosol | 1.2.1.10 | KMAKEL_11665 | -
Glycerol:NAD+ oxidoreductase | NAD + Glycerol <-> H+ + NADH + D-Glyceraldehyde | cytosol | 1.1.1.1 | KMAKEL_02950 or KMAKEL_11665 or KMAKEL_13125 | -
butanal:NAD+ oxidoreductase (CoA-acylating) | NAD + CoA + Butanal <-> H+ + NADH + Butyryl-CoA | cytosol | 1.2.1.57 | KMAKEL_11665 | -
Retinol:NAD+ oxidoreductase | NAD + Retinol <-> H+ + NADH + Retinal | cytosol | 1.1.1.1 | KMAKEL_11665 | -
Propane-1,3-diol:NAD+ 1-oxidoreductase | H+ + NADH + Propanal <-> NAD + Optal | cytosol | 1.1.1.1 | KMAKEL_07150 or KMAKEL_11665 or KMAKEL_13690 or KMAKEL_18435 or KMAKEL_18440 | -
Phenylethylalcohol:NAD+ oxidoreductase | NAD + 2-phenylethanol <-> H+ + NADH + alpha-Tolualdehyde | cytosol | 1.1.1.1 | KMAKEL_11665 | -
4-Hydroxyphenylethanol:NAD+ oxidoreductase | NAD + Tyrosol <-> H+ + NADH + 4-Hydroxyphenylacetaldehyde | cytosol | 1.1.1.1 | KMAKEL_11665 | -
rxn03282 | NAD + 5beta-Cholestane-3alpha,7alpha,26-triol <-> H+ + NADH + 3alpha,7alpha-Dihydroxy-5beta-cholestan-26-al | cytosol | 1.1.1.1 | KMAKEL_11665 | -
3,4-Dihydroxyphenylethyleneglycol:NAD+ oxidoreductase | NAD + 3,4-Dihydroxyphenylethyleneglycol <-> H+ + NADH + 3,4-Dihydroxymandelaldehyde | cytosol | 1.1.1.1 | KMAKEL_11665 | -
3-Methylbutanol:NAD(P) oxidoreductase | NAD + Isoamyl alcohol <-> H+ + NADH + 3-Methylbutanal | cytosol | 1.1.1.1 | KMAKEL_11665 | -
1-hydroxymethylnaphthalene:NAD+ oxidoreductase | NAD + 1-Naphthalenemethanol <-> H+ + NADH + 1-Naphthaldehyde | cytosol | 1.1.1.1 | KMAKEL_11665 | -
(2-naphthyl)methanol:NAD+ oxidoreductase | NAD + (2-Naphthyl)methanol <-> H+ + NADH + 2-Naphthaldehyde | cytosol | 1.1.1.1 | KMAKEL_11665 | -
Trichloroethanol:NAD+ oxidoreductase | H+ + NADH + Chloral hydrate -> H2O + NAD + Trichloroethanol | cytosol | 1.1.1.1 | KMAKEL_11665 | -
alcophosphamide:NAD+ oxidoreductase | H+ + NADH + Aldophosphamide <-> NAD + Alcophosphamide | cytosol | 1.1.1.1 | KMAKEL_11665 | -
2-phenyl-1,3-propanediol monocarbamate:NAD+ oxidoreductase | NAD + 2-Phenyl-1,3-propanediol monocarbamate <-> H+ + NADH + 3-Carbamoyl-2-phenylpropionaldehyde | cytosol | 1.1.1.1 | KMAKEL_11665 | -
4-hydroxy-5-phenyltetrahydro-1,3-oxazin-2-one:NAD+ oxidoreductase | NAD + 4-Hydroxy-5-phenyltetrahydro-1,3-oxazin-2-one <-> H+ + NADH + 5-Phenyl-1,3-oxazinane-2,4-dione | cytosol | 1.1.1.1 | KMAKEL_11665 | -
trans-3-Chloro-2-propene-1-ol:NAD+ oxidoreductase | NAD + trans-3-Chloro-2-propene-1-ol <-> H+ + NADH + 3-Chloroallyl aldehyde | cytosol | 1.1.1.1 | KMAKEL_11665 | -
cis-3-Chloro-2-propene-1-ol:NAD+ oxidoreductase | NAD + cis-3-Chloro-2-propene-1-ol <-> H+ + NADH + cis-3-Chloroallyl aldehyde | cytosol | 1.1.1.1 | KMAKEL_11665 | -

Genes: KMAKEL_11665, KMAKEL_02950, KMAKEL_13125, KMAKEL_07150, KMAKEL_13690, KMAKEL_18435, KMAKEL_18440